Cardiolipin Biosynthesis CL(a-13:0/i-14:0/18:2(9Z,11Z)/i-21:0) (SMP0045913, PW046819)

Organism: Homo sapiens
Category: Disease

Summary:
Cardiolipin (CL) is an important component of the inner mitochondrial membrane where it constitutes about 20% of the total lipid composition. It is essential for the optimal function of numerous enzymes that are involved in mitochondrial energy metabolism. (Wikipedia) Cardiolipin biosynthesis occurs mainly in the mitochondria, but there also exists an alternative synthesis route for CDP-diacylglycerol that takes place in the endoplasmic reticulum. This second route may supplement this pathway. All membrane-localized enzymes are coloured dark green in the image. First, dihydroxyacetone phosphate (or glycerone phosphate) from glycolysis is used by the cytosolic enzyme glycerol-3-phosphate dehydrogenase [NAD(+)] to synthesize sn-glycerol 3-phosphate. Second, the mitochondrial outer membrane enzyme glycerol-3-phosphate acyltransferase esterifies an acyl-group to the sn-1 position of sn-glycerol 3-phosphate to form 1-acyl-sn-glycerol 3-phosphate (lysophosphatidic acid or LPA). Third, the enzyme 1-acyl-sn-glycerol-3-phosphate acyltransferase converts LPA into phosphatidic acid (PA or 1,2-diacyl-sn-glycerol 3-phosphate) by esterifying an acyl-group to the sn-2 position of the glycerol backbone. PA is then transferred to the inner mitochondrial membrane to continue cardiolipin synthesis. Fourth, magnesium-dependent phosphatidate cytidylyltransferase catalyzes the conversion of PA into CDP-diacylglycerol. Fifth, CDP-diacylglycerol--glycerol-3-phosphate 3-phosphatidyltransferase synthesizes phosphatidylglycerophosphate (PGP). Sixth, phosphatidylglycerophosphatase and protein-tyrosine phosphatase dephosphorylates PGP to form phosphatidylglycerol (PG). Last, cardiolipin synthase catalyzes the synthesis of cardiolipin by transferring a phosphatidyl group from a second CDP-diacylglycerol to PG. It requires a divalent metal cation cofactor. Newly synthesized cardiolipins undergo remodeling, a process carried out by the enzyme tafazzin. A mutated tafazzin gene disrupts this post-synthetic remodeling and causes Barth syndrome (BTHS), an X-linked human disease (PMID: 16973164). BTHS patients seem to lack acyl specificity and consequently, many potential cardiolipin species can exist (PMID: 16226238).

Reactions:
1. NADH + Dihydroxyacetone phosphate + Hydrogen Ion => NAD + Glycerol 3-phosphate; enzyme: Glycerol-3-phosphate dehydrogenase [NAD(+)], cytoplasmic (GPD1)
2. Anteisotridecanoyl-CoA + Glycerol 3-phosphate => Coenzyme A + LPA(a-13:0/0:0); enzyme: Glycerol-3-phosphate acyltransferase 1, mitochondrial (GPAM)
3. LPA(a-13:0/0:0) + Isotetradecanoyl-CoA => Coenzyme A + PA(a-13:0/i-14:0); enzyme: 1-acyl-sn-glycerol-3-phosphate acyltransferase epsilon (AGPAT5)
4. Cytidine triphosphate + PA(a-13:0/i-14:0) => CDP-DG(a-13:0/i-14:0) + Pyrophosphate; enzyme: Phosphatidate cytidylyltransferase 2 (CDS2); EC 2.7.7.41
5. CDP-DG(a-13:0/i-14:0) + Glycerol 3-phosphate => Cytidine monophosphate + PGP(a-13:0/i-14:0); enzyme: CDP-diacylglycerol--glycerol-3-phosphate 3-phosphatidyltransferase, mitochondrial (PGS1); EC 2.7.8.5
6. Water + PGP(a-13:0/i-14:0) => PG(a-13:0/i-14:0) + Phosphate; enzyme: Phosphatidylglycerophosphatase and protein-tyrosine phosphatase 1 (PTPMT1)
7. PG(a-13:0/i-14:0) + CDP-DG(18:2(9Z,11Z)/i-21:0) => Cytidine monophosphate + CL(a-13:0/i-14:0/18:2(9Z,11Z)/i-21:0); enzyme: Cardiolipin synthase (CRLS1)

Linked pathways:
Glycolysis via Dihydroxyacetone phosphate

Proteins:
Phosphatidate cytidylyltransferase 2 (CDS2, O95674); Cardiolipin synthase (CRLS1, Q9UJA2); CDP-diacylglycerol--glycerol-3-phosphate 3-phosphatidyltransferase, mitochondrial (PGS1, Q32NB8); Glycerol-3-phosphate acyltransferase 1, mitochondrial (GPAM, Q9HCL2); Glycerol-3-phosphate dehydrogenase [NAD(+)], cytoplasmic (GPD1, P21695); Phosphatidylglycerophosphatase and protein-tyrosine phosphatase 1 (PTPMT1, Q8WUK0); 1-acyl-sn-glycerol-3-phosphate acyltransferase epsilon (AGPAT5, Q9NUQ2)

Metabolites:
Anteisotridecanoyl-CoA; CDP-DG(18:2(9Z,11Z)/i-21:0); CDP-DG(a-13:0/i-14:0); CL(a-13:0/i-14:0/18:2(9Z,11Z)/i-21:0); Coenzyme A; Cytidine monophosphate; Cytidine triphosphate; Dihydroxyacetone phosphate; Glycerol 3-phosphate; Hydrogen Ion; Isotetradecanoyl-CoA; LPA(a-13:0/0:0); NAD; NADH; PA(a-13:0/i-14:0); PG(a-13:0/i-14:0); PGP(a-13:0/i-14:0); Phosphate; Pyrophosphate; Water

References:
PMID 16678169, PMID 21173190, PMID 22409430, PMID 18238778, PMID 16460752, PMID 24549054, PMID 7772607, PMID 14702039, PMID 17974005